# Lipopolysaccharide biosynthesis - Stutzerimonas stutzeri DSM 10701
KEGG pathway psj00540
Organism: Stutzerimonas stutzeri DSM 10701 (Prokaryotes > Bacteria > other Gammaproteobacteria > Stutzerimonas)
The steps and any description are KEGG's general ones. This genome's genes are matched to them by orthology.
Class: Metabolism > Glycan biosynthesis and metabolism

Lipopolysaccharide (LPS) is the major component of the outer membrane of Gram-negative bacteria consisting of three domains: a hydrophobic anchor called lipid A, a non-repeating core oligosaccharide (OS) and a repetitive glycan polymer called O-antigen or O-polysaccharide (O-PS). The enzymes for the biosynthesis of lipid A are well conserved among Gram-negative bacterial species. The core OS connecting lipid A with O-antigen is divided into inner and outer parts. Five core types, K-12 and R1-R4, are identified in Escherichia coli, with the common inner part composed of Kdo (ketodeoxyoctulosonic acid) and Hep (heptose) residues and the outer part made of various sugar residues. O-antigen is the most variable part used for serotyping of pathogenic Escherichia coli, where about 170 types are known. All three domains are involved in toxicity, pathogenicity, antimicrobial resistance and other activities.

KDO2-lipid A biosynthesis, Raetz pathway, LpxL-LpxM type (module M00060, partly present)
1) UDP-N-acetyl-alpha-D-glucosamine => UDP-3-O-(3-hydroxytetradecanoyl)-N-acetylglucosamine. (3R)-3-Hydroxytetradecanoyl-[acyl-carrier protein] + UDP-N-acetyl-alpha-D-glucosamine <=> Acyl-carrier protein + UDP-3-O-(3-hydroxytetradecanoyl)-N-acetylglucosamine (R04567, EC 2.3.1.129). Catalysed by UDP-N-acetylglucosamine acyltransferase: PSJM300_13935.
2) UDP-3-O-(3-hydroxytetradecanoyl)-N-acetylglucosamine => UDP-3-O-(3-hydroxytetradecanoyl)-D-glucosamine. UDP-3-O-(3-hydroxytetradecanoyl)-N-acetylglucosamine + H2O <=> UDP-3-O-(3-hydroxytetradecanoyl)-D-glucosamine + Acetate (R04587, EC 3.5.1.108). Catalysed by UDP-3-O-[3-hydroxymyristoyl] N-acetylglucosamine deacetylase: lpxC (PSJM300_04160).
3) UDP-3-O-(3-hydroxytetradecanoyl)-D-glucosamine => UDP-2,3-bis(3-hydroxytetradecanoyl)glucosamine. UDP-3-O-(3-hydroxytetradecanoyl)-D-glucosamine + (3R)-3-Hydroxytetradecanoyl-[acyl-carrier protein] <=> UDP-2,3-bis(3-hydroxytetradecanoyl)glucosamine + Acyl-carrier protein (R04550, EC 2.3.1.191). Catalysed by UDP-3-O-[3-hydroxymyristoyl] glucosamine N-acyltransferase: lpxD (PSJM300_13945).
4) UDP-2,3-bis(3-hydroxytetradecanoyl)glucosamine => Lipid X. UDP-2,3-bis(3-hydroxytetradecanoyl)glucosamine + H2O <=> UMP + Lipid X (R04549, EC 3.6.1.54). Catalysed by UDP-2,3-diacylglucosamine hydrolase: PSJM300_10940.
5) UDP-2,3-bis(3-hydroxytetradecanoyl)glucosamine + Lipid X => Lipid A disaccharide. UDP-2,3-bis(3-hydroxytetradecanoyl)glucosamine + Lipid X <=> UDP + Lipid A disaccharide (R04606, EC 2.4.1.182). Catalysed by lipid-A-disaccharide synthase: lpxB (PSJM300_13930).
6) Lipid A disaccharide => 2,3,2'3'-Tetrakis(3-hydroxytetradecanoyl)-D-glucosaminyl-1,6-beta-D-glucosamine 1,4'-bisphosphate. ATP + Lipid A disaccharide <=> ADP + 2,3,2'3'-Tetrakis(3-hydroxytetradecanoyl)-D-glucosaminyl-1,6-beta-D-glucosamine 1,4'-bisphosphate (R04657, EC 2.7.1.130). Catalysed by tetraacyldisaccharide 4'-kinase: lpxK (PSJM300_12665).
7) 2,3,2'3'-Tetrakis(3-hydroxytetradecanoyl)-D-glucosaminyl-1,6-beta-D-glucosamine 1,4'-bisphosphate => 3-Deoxy-D-manno-octulosonyl-lipid IV(A). 2,3,2'3'-Tetrakis(3-hydroxytetradecanoyl)-D-glucosaminyl-1,6-beta-D-glucosamine 1,4'-bisphosphate + CMP-3-deoxy-D-manno-octulosonate <=> 3-Deoxy-D-manno-octulosonyl-lipid IV(A) + CMP (R04658, EC 2.4.99.12). Catalysed by 3-deoxy-D-manno-octulosonic-acid transferase: PSJM300_02225.
8) 3-Deoxy-D-manno-octulosonyl-lipid IV(A) => KDO2-lipid IVA. 3-Deoxy-D-manno-octulosonyl-lipid IV(A) + CMP-3-deoxy-D-manno-octulosonate <=> KDO2-lipid IVA + CMP (R05074, EC 2.4.99.13). Catalysed by 3-deoxy-D-manno-octulosonic-acid transferase: PSJM300_02225.
9) KDO2-lipid IVA => Lauroyl-KDO2-lipid IV(A). Dodecanoyl-[acyl-carrier protein] + KDO2-lipid IVA <=> Lauroyl-KDO2-lipid IV(A) + Acyl-carrier protein (R05146, EC 2.3.1.241). Catalysed by Kdo2-lipid IVA lauroyltransferase/acyltransferase: PSJM300_00165, PSJM300_06465.
10) Lauroyl-KDO2-lipid IV(A) => KDO2-lipid A. Reaction R05075. No gene is listed for this step.

Further reactions
  4'-Dephosphorylated 1-PEtN-KDO-lipid A => H. pylori KDO-lipid A. 4'-Dephosphorylated 1-PEtN-KDO-lipid A + H2O <=> H. pylori KDO-lipid A + (R)-3-(Tetradecanoyloxy)hexadecanoic acid (R12204, EC 3.1.1.-). Catalysed by lipid A 3-O-deacylase: PSJM300_07760.
  Lipid IVB => Deacyl-lipid IVB. Lipid IVB + H2O <=> Deacyl-lipid IVB + (R)-3-Hydroxymyristic acid (R12198, EC 3.1.1.-). Catalysed by lipid A 3-O-deacylase: PSJM300_14720.
  2,3,2'3'-Tetrakis(3-hydroxytetradecanoyl)-D-glucosaminyl-1,6-beta-D-glucosamine 1,4'-bisphosphate => Deacyl-lipid IVA. 2,3,2'3'-Tetrakis(3-hydroxytetradecanoyl)-D-glucosaminyl-1,6-beta-D-glucosamine 1,4'-bisphosphate + H2O <=> Deacyl-lipid IVA + (R)-3-Hydroxymyristic acid (R12199, EC 3.1.1.-). Catalysed by lipid A 3-O-deacylase: PSJM300_14720.
  KDO2-lipid A => 3'-O-Deacylated KDO2-lipid A. KDO2-lipid A + H2O <=> 3'-O-Deacylated KDO2-lipid A + (R)-3-(Tetradecanoyloxy)tetradecanoic acid (R12196, EC 3.1.1.-). Catalysed by lipid A 3-O-deacylase: PSJM300_07760.
  Octadecanoyl-[acyl-carrier protein] + H. pylori KDO2-lipid IVA <=> Stearoyl-KDO2-lipid IVA + Acyl-carrier protein (R12193, EC 2.3.1.-). Catalysed by Kdo2-lipid IVA lauroyltransferase/acyltransferase: PSJM300_00165, PSJM300_06465.
  3-Deoxy-D-manno-octulosonyl-lipid IV(A) + CMP-3-deoxy-D-manno-octulosonate <=> Di[3-deoxy-D-manno-octulosonyl]-lipid IV(A) + CMP (R06285, EC 2.4.99.13). Catalysed by 3-deoxy-D-manno-octulosonic-acid transferase: PSJM300_02225.

Other genes on the map
  PSJM300_02145: lipopolysaccharide heptosyltransferase I [K02841; EC 2.4.99.23]
  PSJM300_02140: lipopolysaccharide heptosyltransferase II [K02843; EC 2.4.99.24]
  PSJM300_02155: lipopolysaccharide core heptose(I) kinase RfaP [K02848; EC 2.7.1.235]
  PSJM300_02150: UDP-glucose:(heptosyl) LPS alpha 1,3-glucosyltransferase WaaG [K02844; EC 2.4.1.-]
  PSJM300_02195: O-antigen polymerase/toluene tolerance protein [K02847; EC 2.4.99.26]
